Glycolysis / Gluconeogenesis in an organism or community that the file does not name
Subsystem of Soybean_GSMM (LucianaMartins26/DielModels), a genome-scale metabolic model of an organism or community that the file does not name. It holds 3 reactions and 15 genes.
The model file names no subsystems; reactions are grouped by the subsystem or pathway that their identifiers have in BiGG, VMH, KEGG or MetaCyc, so a group may be only a fragment of its pathway.

1. ATP:alpha-D-glucose 6-phosphotransferase (RXN-1685_c)
   α-D-glucose + ATP → ADP + α-D-glucose 6-phosphate + H+  (cytosol)

2. alpha-D-Glucose 6-phosphate ketol-isomerase (GLUCOSE-6-PHOSPHATE-1-EPIMERASE-RXN_c)
   α-D-glucose 6-phosphate ⇌ β-D-glucose 6-phosphate  (cytosol)
   Genes: GN7V-64688 or GN7V-64791 or GN7V-65614 or GN7V-42137 or GN7V-42636 or GN7V-43451 or GN7V-43818 or GN7V-48477 or GN7V-51142 or GN7V-53247 or GN7V-54964 or GN7V-55315 or GN7V-56609 or GN7V-57634 or GN7V-62995

3. RXN-6182 (RXN-6182_c)
   α-D-glucose 6-phosphate → β-D-fructofuranose 6-phosphate  (cytosol)

Genes: GN7V-64688, GN7V-64791, GN7V-65614, GN7V-42137, GN7V-42636, GN7V-43451, GN7V-43818, GN7V-48477, GN7V-51142, GN7V-53247, GN7V-54964, GN7V-55315, GN7V-56609, GN7V-57634, GN7V-62995